One subsystem of Listeria_monocytogenes_4a_L99 (opencobra/cobratoolbox), a genome-scale metabolic model of Listeria monocytogenes: 12 reactions and 6 genes.

1. aconitase, EC 4.2.1.3
   Citrate <-> Isocitrate  (cytosol)
   Genes: 565047.3.peg.1723

2. aconitase (half-reaction B, Isocitrate hydro-lyase), EC 4.2.1.3
   Water + cis-Aconitate <-> Isocitrate  (cytosol)
   Genes: 565047.3.peg.1723

3. aconitase (half-reaction A, Citrate hydro-lyase), EC 4.2.1.3
   Citrate <-> Water + cis-Aconitate  (cytosol)
   Genes: 565047.3.peg.1723

4. Oxaloacetate synthase, reversible
   proton + Coenzyme A + Citrate <-> Water + Acetyl-CoA + Oxaloacetate  (cytosol)
   Genes: 565047.3.peg.1645

5. fumarate reductase
   Fumarate + Menaquinol 8 -> Menaquinone 8 + Succinate  (cytosol)
   Genes: 565047.3.peg.377

6. succinate dehydrogenase, EC 1.3.5.1
   Succinate + Flavin adenine dinucleotide oxidized <-> Fumarate + Flavin adenine dinucleotide reduced  (cytosol)
   Genes: 565047.3.peg.377

7. fumarate reductase, EC 1.3.99.1
   Fumarate + 2-Demethylmenaquinol 8 -> 2-Demethylmenaquinone 8 + Succinate  (cytosol)
   Genes: 565047.3.peg.377

8. succinate dehydrogenase (irreversible)
   Succinate + Ubiquinone-8 -> Fumarate + Ubiquinol-8  (cytosol)
   Genes: 565047.3.peg.377

9. fumarate reductase
   Fumarate + Ubiquinol-8 -> Succinate + Ubiquinone-8  (cytosol)

10. fumarase, EC 4.2.1.2
   Water + Fumarate <-> (S)-malate(2-)  (cytosol)
   Genes: 565047.3.peg.2317

11. malic enzyme (NAD), EC 1.1.1.38, 1.1.1.39
   Nicotinamide adenine dinucleotide + (S)-malate(2-) -> carbon dioxide + Nicotinamide adenine dinucleotide - reduced + pyruvate  (cytosol)
   Genes: 565047.3.peg.1998

12. pyruvate carboxylase, EC 6.4.1.1
   ATP + pyruvate + Bicarbonate -> proton + hydrogenphosphate + ADP + Oxaloacetate  (cytosol)
   Genes: 565047.3.peg.1090

Genes: 565047.3.peg.1723, 565047.3.peg.377, 565047.3.peg.2317, 565047.3.peg.1998, 565047.3.peg.1645, 565047.3.peg.1090

Subsystem: Citric acid cycle